Mus musculus (SchroederLabWSU/ecMMU1868-TPS): Fatty acid synthesis (part 7 of 8)
Organism: Mus musculus
1091 reactions and 60 genes.

969. Long-Chain-Fatty-Acid Coenzyme A Ligase
   ATP [endoplasmic_reticulum] + CoA [endoplasmic_reticulum] + Cervonic Acid, C22:6 N-3 [endoplasmic_reticulum] + 386.645 prot_D3YZ56 [cytoplasm] -> AMP [endoplasmic_reticulum] + Cervonyl Coenzyme A [endoplasmic_reticulum] + Diphosphate [endoplasmic_reticulum]
   Genes: Acsbg1

970. Long-Chain-Fatty-Acid Coenzyme A Ligase
   ATP [endoplasmic_reticulum] + CoA [endoplasmic_reticulum] + Cervonic Acid, C22:6 N-3 [endoplasmic_reticulum] + 14.3669 prot_D3Z4I4 [cytoplasm] -> AMP [endoplasmic_reticulum] + Cervonyl Coenzyme A [endoplasmic_reticulum] + Diphosphate [endoplasmic_reticulum]
   Genes: Acsl3

971. Long-Chain-Fatty-Acid Coenzyme A Ligase
   ATP [endoplasmic_reticulum] + CoA [endoplasmic_reticulum] + Cervonic Acid, C22:6 N-3 [endoplasmic_reticulum] + 18.044 prot_Q2XU92 [cytoplasm] -> AMP [endoplasmic_reticulum] + Cervonyl Coenzyme A [endoplasmic_reticulum] + Diphosphate [endoplasmic_reticulum]
   Genes: Acsbg2

972. Long-Chain-Fatty-Acid Coenzyme A Ligase
   ATP [endoplasmic_reticulum] + CoA [endoplasmic_reticulum] + Cervonic Acid, C22:6 N-3 [endoplasmic_reticulum] + 5.5421 prot_O35488 [cytoplasm] -> AMP [endoplasmic_reticulum] + Cervonyl Coenzyme A [endoplasmic_reticulum] + Diphosphate [endoplasmic_reticulum]
   Genes: Slc27a2

973. Long-Chain-Fatty-Acid Coenzyme A Ligase
   ATP [endoplasmic_reticulum] + CoA [endoplasmic_reticulum] + Cervonic Acid, C22:6 N-3 [endoplasmic_reticulum] + 0.00151309 prot_A0A1B0GRS8 [cytoplasm] -> AMP [endoplasmic_reticulum] + Cervonyl Coenzyme A [endoplasmic_reticulum] + Diphosphate [endoplasmic_reticulum]
   Genes: Acsl1

974. Long-Chain-Fatty-Acid Coenzyme A Ligase
   ATP [endoplasmic_reticulum] + CoA [endoplasmic_reticulum] + Cervonic Acid, C22:6 N-3 [endoplasmic_reticulum] + 9.34967 prot_B1ARG5 [cytoplasm] -> AMP [endoplasmic_reticulum] + Cervonyl Coenzyme A [endoplasmic_reticulum] + Diphosphate [endoplasmic_reticulum]
   Genes: Acsl6

975. Long-Chain-Fatty-Acid Coenzyme A Ligase
   ATP [endoplasmic_reticulum] + CoA [endoplasmic_reticulum] + Cervonic Acid, C22:6 N-3 [endoplasmic_reticulum] + 2457.99 prot_A0A286YCF3 [cytoplasm] -> AMP [endoplasmic_reticulum] + Cervonyl Coenzyme A [endoplasmic_reticulum] + Diphosphate [endoplasmic_reticulum]
   Genes: Acsl5

976. Long-Chain-Fatty-Acid Coenzyme A Ligase
   11Z,14Z,17Z-Eicosatrienoic Acid [endoplasmic_reticulum] + ATP [endoplasmic_reticulum] + CoA [endoplasmic_reticulum] + 1.50764 prot_Q9QUJ7 [cytoplasm] -> 11Z,14Z,17Z-Eicosatrienoyl Coenzyme A [endoplasmic_reticulum] + AMP [endoplasmic_reticulum] + Diphosphate [endoplasmic_reticulum]
   Genes: Acsl4

977. Long-Chain-Fatty-Acid Coenzyme A Ligase
   11Z,14Z,17Z-Eicosatrienoic Acid [endoplasmic_reticulum] + ATP [endoplasmic_reticulum] + CoA [endoplasmic_reticulum] + 386.645 prot_D3YZ56 [cytoplasm] -> 11Z,14Z,17Z-Eicosatrienoyl Coenzyme A [endoplasmic_reticulum] + AMP [endoplasmic_reticulum] + Diphosphate [endoplasmic_reticulum]
   Genes: Acsbg1

978. Long-Chain-Fatty-Acid Coenzyme A Ligase
   11Z,14Z,17Z-Eicosatrienoic Acid [endoplasmic_reticulum] + ATP [endoplasmic_reticulum] + CoA [endoplasmic_reticulum] + 5.75223 prot_D3Z4I4 [cytoplasm] -> 11Z,14Z,17Z-Eicosatrienoyl Coenzyme A [endoplasmic_reticulum] + AMP [endoplasmic_reticulum] + Diphosphate [endoplasmic_reticulum]
   Genes: Acsl3

979. Long-Chain-Fatty-Acid Coenzyme A Ligase
   11Z,14Z,17Z-Eicosatrienoic Acid [endoplasmic_reticulum] + ATP [endoplasmic_reticulum] + CoA [endoplasmic_reticulum] + 11.5556 prot_Q2XU92 [cytoplasm] -> 11Z,14Z,17Z-Eicosatrienoyl Coenzyme A [endoplasmic_reticulum] + AMP [endoplasmic_reticulum] + Diphosphate [endoplasmic_reticulum]
   Genes: Acsbg2

980. Long-Chain-Fatty-Acid Coenzyme A Ligase
   11Z,14Z,17Z-Eicosatrienoic Acid [endoplasmic_reticulum] + ATP [endoplasmic_reticulum] + CoA [endoplasmic_reticulum] + 4.78545 prot_O35488 [cytoplasm] -> 11Z,14Z,17Z-Eicosatrienoyl Coenzyme A [endoplasmic_reticulum] + AMP [endoplasmic_reticulum] + Diphosphate [endoplasmic_reticulum]
   Genes: Slc27a2

981. Long-Chain-Fatty-Acid Coenzyme A Ligase
   11Z,14Z,17Z-Eicosatrienoic Acid [endoplasmic_reticulum] + ATP [endoplasmic_reticulum] + CoA [endoplasmic_reticulum] + 0.00151309 prot_A0A1B0GRS8 [cytoplasm] -> 11Z,14Z,17Z-Eicosatrienoyl Coenzyme A [endoplasmic_reticulum] + AMP [endoplasmic_reticulum] + Diphosphate [endoplasmic_reticulum]
   Genes: Acsl1

982. Long-Chain-Fatty-Acid Coenzyme A Ligase
   11Z,14Z,17Z-Eicosatrienoic Acid [endoplasmic_reticulum] + ATP [endoplasmic_reticulum] + CoA [endoplasmic_reticulum] + 2.75668 prot_B1ARG5 [cytoplasm] -> 11Z,14Z,17Z-Eicosatrienoyl Coenzyme A [endoplasmic_reticulum] + AMP [endoplasmic_reticulum] + Diphosphate [endoplasmic_reticulum]
   Genes: Acsl6

983. Long-Chain-Fatty-Acid Coenzyme A Ligase
   11Z,14Z,17Z-Eicosatrienoic Acid [endoplasmic_reticulum] + ATP [endoplasmic_reticulum] + CoA [endoplasmic_reticulum] + 2457.99 prot_A0A286YCF3 [cytoplasm] -> 11Z,14Z,17Z-Eicosatrienoyl Coenzyme A [endoplasmic_reticulum] + AMP [endoplasmic_reticulum] + Diphosphate [endoplasmic_reticulum]
   Genes: Acsl5

984. Long-Chain-Fatty-Acid Coenzyme A Ligase
   13Z,16Z,19Z-Docosatrienoic Acid [endoplasmic_reticulum] + ATP [endoplasmic_reticulum] + CoA [endoplasmic_reticulum] + 1.50764 prot_Q9QUJ7 [cytoplasm] -> 13Z,16Z,19Z-Docosatrienoyl Coenzyme A [endoplasmic_reticulum] + AMP [endoplasmic_reticulum] + Diphosphate [endoplasmic_reticulum]
   Genes: Acsl4

985. Long-Chain-Fatty-Acid Coenzyme A Ligase
   13Z,16Z,19Z-Docosatrienoic Acid [endoplasmic_reticulum] + ATP [endoplasmic_reticulum] + CoA [endoplasmic_reticulum] + 386.645 prot_D3YZ56 [cytoplasm] -> 13Z,16Z,19Z-Docosatrienoyl Coenzyme A [endoplasmic_reticulum] + AMP [endoplasmic_reticulum] + Diphosphate [endoplasmic_reticulum]
   Genes: Acsbg1

986. Long-Chain-Fatty-Acid Coenzyme A Ligase
   13Z,16Z,19Z-Docosatrienoic Acid [endoplasmic_reticulum] + ATP [endoplasmic_reticulum] + CoA [endoplasmic_reticulum] + 6.40534 prot_D3Z4I4 [cytoplasm] -> 13Z,16Z,19Z-Docosatrienoyl Coenzyme A [endoplasmic_reticulum] + AMP [endoplasmic_reticulum] + Diphosphate [endoplasmic_reticulum]
   Genes: Acsl3

987. Long-Chain-Fatty-Acid Coenzyme A Ligase
   13Z,16Z,19Z-Docosatrienoic Acid [endoplasmic_reticulum] + ATP [endoplasmic_reticulum] + CoA [endoplasmic_reticulum] + 12.4603 prot_Q2XU92 [cytoplasm] -> 13Z,16Z,19Z-Docosatrienoyl Coenzyme A [endoplasmic_reticulum] + AMP [endoplasmic_reticulum] + Diphosphate [endoplasmic_reticulum]
   Genes: Acsbg2

988. Long-Chain-Fatty-Acid Coenzyme A Ligase
   13Z,16Z,19Z-Docosatrienoic Acid [endoplasmic_reticulum] + ATP [endoplasmic_reticulum] + CoA [endoplasmic_reticulum] + 4.92112 prot_O35488 [cytoplasm] -> 13Z,16Z,19Z-Docosatrienoyl Coenzyme A [endoplasmic_reticulum] + AMP [endoplasmic_reticulum] + Diphosphate [endoplasmic_reticulum]
   Genes: Slc27a2

989. Long-Chain-Fatty-Acid Coenzyme A Ligase
   13Z,16Z,19Z-Docosatrienoic Acid [endoplasmic_reticulum] + ATP [endoplasmic_reticulum] + CoA [endoplasmic_reticulum] + 0.00151309 prot_A0A1B0GRS8 [cytoplasm] -> 13Z,16Z,19Z-Docosatrienoyl Coenzyme A [endoplasmic_reticulum] + AMP [endoplasmic_reticulum] + Diphosphate [endoplasmic_reticulum]
   Genes: Acsl1

990. Long-Chain-Fatty-Acid Coenzyme A Ligase
   13Z,16Z,19Z-Docosatrienoic Acid [endoplasmic_reticulum] + ATP [endoplasmic_reticulum] + CoA [endoplasmic_reticulum] + 3.70824 prot_B1ARG5 [cytoplasm] -> 13Z,16Z,19Z-Docosatrienoyl Coenzyme A [endoplasmic_reticulum] + AMP [endoplasmic_reticulum] + Diphosphate [endoplasmic_reticulum]
   Genes: Acsl6

991. Long-Chain-Fatty-Acid Coenzyme A Ligase
   13Z,16Z,19Z-Docosatrienoic Acid [endoplasmic_reticulum] + ATP [endoplasmic_reticulum] + CoA [endoplasmic_reticulum] + 2457.99 prot_A0A286YCF3 [cytoplasm] -> 13Z,16Z,19Z-Docosatrienoyl Coenzyme A [endoplasmic_reticulum] + AMP [endoplasmic_reticulum] + Diphosphate [endoplasmic_reticulum]
   Genes: Acsl5

992. Long-Chain-Fatty-Acid Coenzyme A Ligase
   ATP [endoplasmic_reticulum] + CoA [endoplasmic_reticulum] + Dihomo-Gamma-Linolenate [endoplasmic_reticulum] + 1.50764 prot_Q9QUJ7 [cytoplasm] -> AMP [endoplasmic_reticulum] + Dihomo-Gamma-Linolenyl Coenzyme A [endoplasmic_reticulum] + Diphosphate [endoplasmic_reticulum]
   Genes: Acsl4

993. Long-Chain-Fatty-Acid Coenzyme A Ligase
   ATP [endoplasmic_reticulum] + CoA [endoplasmic_reticulum] + Dihomo-Gamma-Linolenate [endoplasmic_reticulum] + 287.222 prot_D3YZ56 [cytoplasm] -> AMP [endoplasmic_reticulum] + Dihomo-Gamma-Linolenyl Coenzyme A [endoplasmic_reticulum] + Diphosphate [endoplasmic_reticulum]
   Genes: Acsbg1

994. Long-Chain-Fatty-Acid Coenzyme A Ligase
   ATP [endoplasmic_reticulum] + CoA [endoplasmic_reticulum] + Dihomo-Gamma-Linolenate [endoplasmic_reticulum] + 4.08472 prot_D3Z4I4 [cytoplasm] -> AMP [endoplasmic_reticulum] + Dihomo-Gamma-Linolenyl Coenzyme A [endoplasmic_reticulum] + Diphosphate [endoplasmic_reticulum]
   Genes: Acsl3

995. Long-Chain-Fatty-Acid Coenzyme A Ligase
   ATP [endoplasmic_reticulum] + CoA [endoplasmic_reticulum] + Dihomo-Gamma-Linolenate [endoplasmic_reticulum] + 9.7044 prot_Q2XU92 [cytoplasm] -> AMP [endoplasmic_reticulum] + Dihomo-Gamma-Linolenyl Coenzyme A [endoplasmic_reticulum] + Diphosphate [endoplasmic_reticulum]
   Genes: Acsbg2

996. Long-Chain-Fatty-Acid Coenzyme A Ligase
   ATP [endoplasmic_reticulum] + CoA [endoplasmic_reticulum] + Dihomo-Gamma-Linolenate [endoplasmic_reticulum] + 3.90497 prot_O35488 [cytoplasm] -> AMP [endoplasmic_reticulum] + Dihomo-Gamma-Linolenyl Coenzyme A [endoplasmic_reticulum] + Diphosphate [endoplasmic_reticulum]
   Genes: Slc27a2

997. Long-Chain-Fatty-Acid Coenzyme A Ligase
   ATP [endoplasmic_reticulum] + CoA [endoplasmic_reticulum] + Dihomo-Gamma-Linolenate [endoplasmic_reticulum] + 0.00151309 prot_A0A1B0GRS8 [cytoplasm] -> AMP [endoplasmic_reticulum] + Dihomo-Gamma-Linolenyl Coenzyme A [endoplasmic_reticulum] + Diphosphate [endoplasmic_reticulum]
   Genes: Acsl1

998. Long-Chain-Fatty-Acid Coenzyme A Ligase
   ATP [endoplasmic_reticulum] + CoA [endoplasmic_reticulum] + Dihomo-Gamma-Linolenate [endoplasmic_reticulum] + 2.1606 prot_B1ARG5 [cytoplasm] -> AMP [endoplasmic_reticulum] + Dihomo-Gamma-Linolenyl Coenzyme A [endoplasmic_reticulum] + Diphosphate [endoplasmic_reticulum]
   Genes: Acsl6

999. Long-Chain-Fatty-Acid Coenzyme A Ligase
   ATP [endoplasmic_reticulum] + CoA [endoplasmic_reticulum] + Dihomo-Gamma-Linolenate [endoplasmic_reticulum] + 2457.99 prot_A0A286YCF3 [cytoplasm] -> AMP [endoplasmic_reticulum] + Dihomo-Gamma-Linolenyl Coenzyme A [endoplasmic_reticulum] + Diphosphate [endoplasmic_reticulum]
   Genes: Acsl5

1000. Long-Chain-Fatty-Acid Coenzyme A Ligase
   Adrenic Acid [endoplasmic_reticulum] + ATP [endoplasmic_reticulum] + CoA [endoplasmic_reticulum] + 1.50764 prot_Q9QUJ7 [cytoplasm] -> Adrenoyl Coenzyme A [endoplasmic_reticulum] + AMP [endoplasmic_reticulum] + Diphosphate [endoplasmic_reticulum]
   Genes: Acsl4

1001. Long-Chain-Fatty-Acid Coenzyme A Ligase
   Adrenic Acid [endoplasmic_reticulum] + ATP [endoplasmic_reticulum] + CoA [endoplasmic_reticulum] + 84.8336 prot_D3YZ56 [cytoplasm] -> Adrenoyl Coenzyme A [endoplasmic_reticulum] + AMP [endoplasmic_reticulum] + Diphosphate [endoplasmic_reticulum]
   Genes: Acsbg1

1002. Long-Chain-Fatty-Acid Coenzyme A Ligase
   Adrenic Acid [endoplasmic_reticulum] + ATP [endoplasmic_reticulum] + CoA [endoplasmic_reticulum] + 3.20992 prot_D3Z4I4 [cytoplasm] -> Adrenoyl Coenzyme A [endoplasmic_reticulum] + AMP [endoplasmic_reticulum] + Diphosphate [endoplasmic_reticulum]
   Genes: Acsl3

1003. Long-Chain-Fatty-Acid Coenzyme A Ligase
   Adrenic Acid [endoplasmic_reticulum] + ATP [endoplasmic_reticulum] + CoA [endoplasmic_reticulum] + 8.35627 prot_Q2XU92 [cytoplasm] -> Adrenoyl Coenzyme A [endoplasmic_reticulum] + AMP [endoplasmic_reticulum] + Diphosphate [endoplasmic_reticulum]
   Genes: Acsbg2

1004. Long-Chain-Fatty-Acid Coenzyme A Ligase
   Adrenic Acid [endoplasmic_reticulum] + ATP [endoplasmic_reticulum] + CoA [endoplasmic_reticulum] + 2.55936 prot_O35488 [cytoplasm] -> Adrenoyl Coenzyme A [endoplasmic_reticulum] + AMP [endoplasmic_reticulum] + Diphosphate [endoplasmic_reticulum]
   Genes: Slc27a2

1005. Long-Chain-Fatty-Acid Coenzyme A Ligase
   Adrenic Acid [endoplasmic_reticulum] + ATP [endoplasmic_reticulum] + CoA [endoplasmic_reticulum] + 0.00138183 prot_A0A1B0GRS8 [cytoplasm] -> Adrenoyl Coenzyme A [endoplasmic_reticulum] + AMP [endoplasmic_reticulum] + Diphosphate [endoplasmic_reticulum]
   Genes: Acsl1

1006. Long-Chain-Fatty-Acid Coenzyme A Ligase
   Adrenic Acid [endoplasmic_reticulum] + ATP [endoplasmic_reticulum] + CoA [endoplasmic_reticulum] + 1.84013 prot_B1ARG5 [cytoplasm] -> Adrenoyl Coenzyme A [endoplasmic_reticulum] + AMP [endoplasmic_reticulum] + Diphosphate [endoplasmic_reticulum]
   Genes: Acsl6

1007. Long-Chain-Fatty-Acid Coenzyme A Ligase
   Adrenic Acid [endoplasmic_reticulum] + ATP [endoplasmic_reticulum] + CoA [endoplasmic_reticulum] + 2184.88 prot_A0A286YCF3 [cytoplasm] -> Adrenoyl Coenzyme A [endoplasmic_reticulum] + AMP [endoplasmic_reticulum] + Diphosphate [endoplasmic_reticulum]
   Genes: Acsl5

1008. Long-Chain-Fatty-Acid Coenzyme A Ligase
   ATP [endoplasmic_reticulum] + CoA [endoplasmic_reticulum] + 1.50764 prot_Q9QUJ7 [cytoplasm] + 9Z,12Z,15Z,18Z-Tetracosatetraenoic Acid [endoplasmic_reticulum] -> AMP [endoplasmic_reticulum] + Diphosphate [endoplasmic_reticulum] + (9Z,12Z,15Z,18Z)-Tetracosatetraenoyl Coenzyme A [endoplasmic_reticulum]
   Genes: Acsl4

1009. Long-Chain-Fatty-Acid Coenzyme A Ligase
   ATP [endoplasmic_reticulum] + CoA [endoplasmic_reticulum] + 137.709 prot_D3YZ56 [cytoplasm] + 9Z,12Z,15Z,18Z-Tetracosatetraenoic Acid [endoplasmic_reticulum] -> AMP [endoplasmic_reticulum] + Diphosphate [endoplasmic_reticulum] + (9Z,12Z,15Z,18Z)-Tetracosatetraenoyl Coenzyme A [endoplasmic_reticulum]
   Genes: Acsbg1

1010. Long-Chain-Fatty-Acid Coenzyme A Ligase
   ATP [endoplasmic_reticulum] + CoA [endoplasmic_reticulum] + 3.63427 prot_D3Z4I4 [cytoplasm] + 9Z,12Z,15Z,18Z-Tetracosatetraenoic Acid [endoplasmic_reticulum] -> AMP [endoplasmic_reticulum] + Diphosphate [endoplasmic_reticulum] + (9Z,12Z,15Z,18Z)-Tetracosatetraenoyl Coenzyme A [endoplasmic_reticulum]
   Genes: Acsl3

1011. Long-Chain-Fatty-Acid Coenzyme A Ligase
   ATP [endoplasmic_reticulum] + CoA [endoplasmic_reticulum] + 8.83702 prot_Q2XU92 [cytoplasm] + 9Z,12Z,15Z,18Z-Tetracosatetraenoic Acid [endoplasmic_reticulum] -> AMP [endoplasmic_reticulum] + Diphosphate [endoplasmic_reticulum] + (9Z,12Z,15Z,18Z)-Tetracosatetraenoyl Coenzyme A [endoplasmic_reticulum]
   Genes: Acsbg2

1012. Long-Chain-Fatty-Acid Coenzyme A Ligase
   ATP [endoplasmic_reticulum] + CoA [endoplasmic_reticulum] + 3.06024 prot_O35488 [cytoplasm] + 9Z,12Z,15Z,18Z-Tetracosatetraenoic Acid [endoplasmic_reticulum] -> AMP [endoplasmic_reticulum] + Diphosphate [endoplasmic_reticulum] + (9Z,12Z,15Z,18Z)-Tetracosatetraenoyl Coenzyme A [endoplasmic_reticulum]
   Genes: Slc27a2

1013. Long-Chain-Fatty-Acid Coenzyme A Ligase
   ATP [endoplasmic_reticulum] + CoA [endoplasmic_reticulum] + 0.00151309 prot_A0A1B0GRS8 [cytoplasm] + 9Z,12Z,15Z,18Z-Tetracosatetraenoic Acid [endoplasmic_reticulum] -> AMP [endoplasmic_reticulum] + Diphosphate [endoplasmic_reticulum] + (9Z,12Z,15Z,18Z)-Tetracosatetraenoyl Coenzyme A [endoplasmic_reticulum]
   Genes: Acsl1

1014. Long-Chain-Fatty-Acid Coenzyme A Ligase
   ATP [endoplasmic_reticulum] + CoA [endoplasmic_reticulum] + 1.94602 prot_B1ARG5 [cytoplasm] + 9Z,12Z,15Z,18Z-Tetracosatetraenoic Acid [endoplasmic_reticulum] -> AMP [endoplasmic_reticulum] + Diphosphate [endoplasmic_reticulum] + (9Z,12Z,15Z,18Z)-Tetracosatetraenoyl Coenzyme A [endoplasmic_reticulum]
   Genes: Acsl6

1015. Long-Chain-Fatty-Acid Coenzyme A Ligase
   ATP [endoplasmic_reticulum] + CoA [endoplasmic_reticulum] + 2184.88 prot_A0A286YCF3 [cytoplasm] + 9Z,12Z,15Z,18Z-Tetracosatetraenoic Acid [endoplasmic_reticulum] -> AMP [endoplasmic_reticulum] + Diphosphate [endoplasmic_reticulum] + (9Z,12Z,15Z,18Z)-Tetracosatetraenoyl Coenzyme A [endoplasmic_reticulum]
   Genes: Acsl5

1016. Long-Chain-Fatty-Acid Coenzyme A Ligase
   ATP [endoplasmic_reticulum] + CoA [endoplasmic_reticulum] + (4Z,7Z,10Z,13Z,16Z)-Docosa-4,7,10,13,16-Pentaenoic Acid [endoplasmic_reticulum] + 0.953788 prot_Q9QUJ7 [cytoplasm] -> AMP [endoplasmic_reticulum] + (4Z,7Z,10Z,13Z,16Z)-Docosapentaenoyl Coenzyme A [endoplasmic_reticulum] + Diphosphate [endoplasmic_reticulum]
   Genes: Acsl4

1017. Long-Chain-Fatty-Acid Coenzyme A Ligase
   ATP [endoplasmic_reticulum] + CoA [endoplasmic_reticulum] + (4Z,7Z,10Z,13Z,16Z)-Docosa-4,7,10,13,16-Pentaenoic Acid [endoplasmic_reticulum] + 17.1549 prot_D3YZ56 [cytoplasm] -> AMP [endoplasmic_reticulum] + (4Z,7Z,10Z,13Z,16Z)-Docosapentaenoyl Coenzyme A [endoplasmic_reticulum] + Diphosphate [endoplasmic_reticulum]
   Genes: Acsbg1

1018. Long-Chain-Fatty-Acid Coenzyme A Ligase
   ATP [endoplasmic_reticulum] + CoA [endoplasmic_reticulum] + (4Z,7Z,10Z,13Z,16Z)-Docosa-4,7,10,13,16-Pentaenoic Acid [endoplasmic_reticulum] + 2.15774 prot_D3Z4I4 [cytoplasm] -> AMP [endoplasmic_reticulum] + (4Z,7Z,10Z,13Z,16Z)-Docosapentaenoyl Coenzyme A [endoplasmic_reticulum] + Diphosphate [endoplasmic_reticulum]
   Genes: Acsl3

1019. Long-Chain-Fatty-Acid Coenzyme A Ligase
   ATP [endoplasmic_reticulum] + CoA [endoplasmic_reticulum] + (4Z,7Z,10Z,13Z,16Z)-Docosa-4,7,10,13,16-Pentaenoic Acid [endoplasmic_reticulum] + 6.78036 prot_Q2XU92 [cytoplasm] -> AMP [endoplasmic_reticulum] + (4Z,7Z,10Z,13Z,16Z)-Docosapentaenoyl Coenzyme A [endoplasmic_reticulum] + Diphosphate [endoplasmic_reticulum]
   Genes: Acsbg2

1020. Long-Chain-Fatty-Acid Coenzyme A Ligase
   ATP [endoplasmic_reticulum] + CoA [endoplasmic_reticulum] + (4Z,7Z,10Z,13Z,16Z)-Docosa-4,7,10,13,16-Pentaenoic Acid [endoplasmic_reticulum] + 1.39533 prot_O35488 [cytoplasm] -> AMP [endoplasmic_reticulum] + (4Z,7Z,10Z,13Z,16Z)-Docosapentaenoyl Coenzyme A [endoplasmic_reticulum] + Diphosphate [endoplasmic_reticulum]
   Genes: Slc27a2

1021. Long-Chain-Fatty-Acid Coenzyme A Ligase
   ATP [endoplasmic_reticulum] + CoA [endoplasmic_reticulum] + (4Z,7Z,10Z,13Z,16Z)-Docosa-4,7,10,13,16-Pentaenoic Acid [endoplasmic_reticulum] + 0.000796242 prot_A0A1B0GRS8 [cytoplasm] -> AMP [endoplasmic_reticulum] + (4Z,7Z,10Z,13Z,16Z)-Docosapentaenoyl Coenzyme A [endoplasmic_reticulum] + Diphosphate [endoplasmic_reticulum]
   Genes: Acsl1

1022. Long-Chain-Fatty-Acid Coenzyme A Ligase
   ATP [endoplasmic_reticulum] + CoA [endoplasmic_reticulum] + (4Z,7Z,10Z,13Z,16Z)-Docosa-4,7,10,13,16-Pentaenoic Acid [endoplasmic_reticulum] + 1.29879 prot_B1ARG5 [cytoplasm] -> AMP [endoplasmic_reticulum] + (4Z,7Z,10Z,13Z,16Z)-Docosapentaenoyl Coenzyme A [endoplasmic_reticulum] + Diphosphate [endoplasmic_reticulum]
   Genes: Acsl6

1023. Long-Chain-Fatty-Acid Coenzyme A Ligase
   ATP [endoplasmic_reticulum] + CoA [endoplasmic_reticulum] + (4Z,7Z,10Z,13Z,16Z)-Docosa-4,7,10,13,16-Pentaenoic Acid [endoplasmic_reticulum] + 2184.88 prot_A0A286YCF3 [cytoplasm] -> AMP [endoplasmic_reticulum] + (4Z,7Z,10Z,13Z,16Z)-Docosapentaenoyl Coenzyme A [endoplasmic_reticulum] + Diphosphate [endoplasmic_reticulum]
   Genes: Acsl5

1024. Long-Chain-Fatty-Acid Coenzyme A Ligase
   11Z,14Z-Eicosadienoic Acid [endoplasmic_reticulum] + ATP [endoplasmic_reticulum] + CoA [endoplasmic_reticulum] + 1.50764 prot_Q9QUJ7 [cytoplasm] -> (11Z,14Z)-Icosadienoyl Coenzyme A [endoplasmic_reticulum] + AMP [endoplasmic_reticulum] + Diphosphate [endoplasmic_reticulum]
   Genes: Acsl4

1025. Long-Chain-Fatty-Acid Coenzyme A Ligase
   11Z,14Z-Eicosadienoic Acid [endoplasmic_reticulum] + ATP [endoplasmic_reticulum] + CoA [endoplasmic_reticulum] + 386.645 prot_D3YZ56 [cytoplasm] -> (11Z,14Z)-Icosadienoyl Coenzyme A [endoplasmic_reticulum] + AMP [endoplasmic_reticulum] + Diphosphate [endoplasmic_reticulum]
   Genes: Acsbg1

1026. Long-Chain-Fatty-Acid Coenzyme A Ligase
   11Z,14Z-Eicosadienoic Acid [endoplasmic_reticulum] + ATP [endoplasmic_reticulum] + CoA [endoplasmic_reticulum] + 8.35428 prot_D3Z4I4 [cytoplasm] -> (11Z,14Z)-Icosadienoyl Coenzyme A [endoplasmic_reticulum] + AMP [endoplasmic_reticulum] + Diphosphate [endoplasmic_reticulum]
   Genes: Acsl3

1027. Long-Chain-Fatty-Acid Coenzyme A Ligase
   11Z,14Z-Eicosadienoic Acid [endoplasmic_reticulum] + ATP [endoplasmic_reticulum] + CoA [endoplasmic_reticulum] + 12.6527 prot_Q2XU92 [cytoplasm] -> (11Z,14Z)-Icosadienoyl Coenzyme A [endoplasmic_reticulum] + AMP [endoplasmic_reticulum] + Diphosphate [endoplasmic_reticulum]
   Genes: Acsbg2

1028. Long-Chain-Fatty-Acid Coenzyme A Ligase
   11Z,14Z-Eicosadienoic Acid [endoplasmic_reticulum] + ATP [endoplasmic_reticulum] + CoA [endoplasmic_reticulum] + 4.91815 prot_O35488 [cytoplasm] -> (11Z,14Z)-Icosadienoyl Coenzyme A [endoplasmic_reticulum] + AMP [endoplasmic_reticulum] + Diphosphate [endoplasmic_reticulum]
   Genes: Slc27a2

1029. Long-Chain-Fatty-Acid Coenzyme A Ligase
   11Z,14Z-Eicosadienoic Acid [endoplasmic_reticulum] + ATP [endoplasmic_reticulum] + CoA [endoplasmic_reticulum] + 0.00151309 prot_A0A1B0GRS8 [cytoplasm] -> (11Z,14Z)-Icosadienoyl Coenzyme A [endoplasmic_reticulum] + AMP [endoplasmic_reticulum] + Diphosphate [endoplasmic_reticulum]
   Genes: Acsl1

1030. Long-Chain-Fatty-Acid Coenzyme A Ligase
   11Z,14Z-Eicosadienoic Acid [endoplasmic_reticulum] + ATP [endoplasmic_reticulum] + CoA [endoplasmic_reticulum] + 7.79673 prot_B1ARG5 [cytoplasm] -> (11Z,14Z)-Icosadienoyl Coenzyme A [endoplasmic_reticulum] + AMP [endoplasmic_reticulum] + Diphosphate [endoplasmic_reticulum]
   Genes: Acsl6

1031. Long-Chain-Fatty-Acid Coenzyme A Ligase
   11Z,14Z-Eicosadienoic Acid [endoplasmic_reticulum] + ATP [endoplasmic_reticulum] + CoA [endoplasmic_reticulum] + 2457.99 prot_A0A286YCF3 [cytoplasm] -> (11Z,14Z)-Icosadienoyl Coenzyme A [endoplasmic_reticulum] + AMP [endoplasmic_reticulum] + Diphosphate [endoplasmic_reticulum]
   Genes: Acsl5

1032. Long-Chain-Fatty-Acid Coenzyme A Ligase
   13Z,16Z-Docosadienoic Acid [endoplasmic_reticulum] + ATP [endoplasmic_reticulum] + CoA [endoplasmic_reticulum] + 1.50764 prot_Q9QUJ7 [cytoplasm] -> 13Z,16Z-Docosadienoyl Coenzyme A [endoplasmic_reticulum] + AMP [endoplasmic_reticulum] + Diphosphate [endoplasmic_reticulum]
   Genes: Acsl4

1033. Long-Chain-Fatty-Acid Coenzyme A Ligase
   13Z,16Z-Docosadienoic Acid [endoplasmic_reticulum] + ATP [endoplasmic_reticulum] + CoA [endoplasmic_reticulum] + 386.645 prot_D3YZ56 [cytoplasm] -> 13Z,16Z-Docosadienoyl Coenzyme A [endoplasmic_reticulum] + AMP [endoplasmic_reticulum] + Diphosphate [endoplasmic_reticulum]
   Genes: Acsbg1

1034. Long-Chain-Fatty-Acid Coenzyme A Ligase
   13Z,16Z-Docosadienoic Acid [endoplasmic_reticulum] + ATP [endoplasmic_reticulum] + CoA [endoplasmic_reticulum] + 9.04839 prot_D3Z4I4 [cytoplasm] -> 13Z,16Z-Docosadienoyl Coenzyme A [endoplasmic_reticulum] + AMP [endoplasmic_reticulum] + Diphosphate [endoplasmic_reticulum]
   Genes: Acsl3

1035. Long-Chain-Fatty-Acid Coenzyme A Ligase
   13Z,16Z-Docosadienoic Acid [endoplasmic_reticulum] + ATP [endoplasmic_reticulum] + CoA [endoplasmic_reticulum] + 12.344 prot_Q2XU92 [cytoplasm] -> 13Z,16Z-Docosadienoyl Coenzyme A [endoplasmic_reticulum] + AMP [endoplasmic_reticulum] + Diphosphate [endoplasmic_reticulum]
   Genes: Acsbg2

1036. Long-Chain-Fatty-Acid Coenzyme A Ligase
   13Z,16Z-Docosadienoic Acid [endoplasmic_reticulum] + ATP [endoplasmic_reticulum] + CoA [endoplasmic_reticulum] + 5.04031 prot_O35488 [cytoplasm] -> 13Z,16Z-Docosadienoyl Coenzyme A [endoplasmic_reticulum] + AMP [endoplasmic_reticulum] + Diphosphate [endoplasmic_reticulum]
   Genes: Slc27a2

1037. Long-Chain-Fatty-Acid Coenzyme A Ligase
   13Z,16Z-Docosadienoic Acid [endoplasmic_reticulum] + ATP [endoplasmic_reticulum] + CoA [endoplasmic_reticulum] + 0.00151309 prot_A0A1B0GRS8 [cytoplasm] -> 13Z,16Z-Docosadienoyl Coenzyme A [endoplasmic_reticulum] + AMP [endoplasmic_reticulum] + Diphosphate [endoplasmic_reticulum]
   Genes: Acsl1

1038. Long-Chain-Fatty-Acid Coenzyme A Ligase
   13Z,16Z-Docosadienoic Acid [endoplasmic_reticulum] + ATP [endoplasmic_reticulum] + CoA [endoplasmic_reticulum] + 9.34967 prot_B1ARG5 [cytoplasm] -> 13Z,16Z-Docosadienoyl Coenzyme A [endoplasmic_reticulum] + AMP [endoplasmic_reticulum] + Diphosphate [endoplasmic_reticulum]
   Genes: Acsl6

1039. Long-Chain-Fatty-Acid Coenzyme A Ligase
   13Z,16Z-Docosadienoic Acid [endoplasmic_reticulum] + ATP [endoplasmic_reticulum] + CoA [endoplasmic_reticulum] + 2457.99 prot_A0A286YCF3 [cytoplasm] -> 13Z,16Z-Docosadienoyl Coenzyme A [endoplasmic_reticulum] + AMP [endoplasmic_reticulum] + Diphosphate [endoplasmic_reticulum]
   Genes: Acsl5

1040. 2, 4-Dienoyl Coenzyme A Reductase (NADPH)
   2-Trans-Cis,Cis,Cis,Cis-4,8,11,14-Eicosapentaenoyl Coenzyme A [mitochondrion] + H+ [mitochondrion] + NADPH [mitochondrion] + 3.09874 prot_Q4FJK0 [cytoplasm] -> Trans-3-Cis-8,11,14-Eicosatetraenoyl Coenzyme A [mitochondrion] + NADP+ [mitochondrion]
   Genes: Decr1

1041. Dodecenoyl Coenzyme A Isomerase
   Trans-3-Cis-8,11,14-Eicosatetraenoyl Coenzyme A [mitochondrion] + 0.00205169 prot_O35459 [cytoplasm] -> Trans-2-Cis,Cis,Cis-8,11,14-Eicosatetraenoyl Coenzyme A [mitochondrion]
   Genes: Ech1

1042. Enoyl Coenzyme A Hydratase
   Trans-2-Cis,Cis,Cis-8,11,14-Eicosatetraenoyl Coenzyme A [mitochondrion] + H2O [mitochondrion] + 0.00405221 prot_Q8BMS1 [cytoplasm] -> 3(S)-Hydroxy-Dihomo-Gama-Linolenoyl Coenzyme A [mitochondrion]
   Genes: Hadha

1043. 3-Hydroxyacyl Coenzyme A Dehydrogenase
   3(S)-Hydroxy-Dihomo-Gama-Linolenoyl Coenzyme A [mitochondrion] + NAD+ [mitochondrion] + 1.87659 prot_A2AFQ2 [cytoplasm] -> 3-Oxo-Dihomo-Gama-Linolenoyl Coenzyme A [mitochondrion] + H+ [mitochondrion] + NADH [mitochondrion]
   Genes: Hsd17b10

1044. Acetyl Coenzyme A C-Acyltransferase
   3-Oxo-Dihomo-Gama-Linolenoyl Coenzyme A [mitochondrion] + CoA [mitochondrion] + 0.00405221 prot_Q8BMS1 [cytoplasm] -> Acetyl Coenzyme A [mitochondrion] + Gamma-Linolenoyl Coenzyme A [mitochondrion]
   Genes: Hadha

1045. Acetyl Coenzyme A C-Acyltransferase
   4Z,7Z,10Z-Hexadecatrienoyl Coenzyme A [mitochondrion] + Acetyl Coenzyme A [mitochondrion] + 0.00405221 prot_Q8BMS1 [cytoplasm] -> 3-Oxo-6Z,9Z,12Z-Octadecatrienoyl Coenzyme A [mitochondrion] + CoA [mitochondrion]
   Genes: Hadha

1046. 3-Hydroxyacyl Coenzyme A Dehydrogenase (reversible)
   3-Oxo-6Z,9Z,12Z-Octadecatrienoyl Coenzyme A [mitochondrion] + H+ [mitochondrion] + NADH [mitochondrion] + 1.87659 prot_A2AFQ2 [cytoplasm] -> 3(S)-Hydroxy-6Z,9Z,12Z-Octadecatrienoyl Coenzyme A [mitochondrion] + NAD+ [mitochondrion]
   Genes: Hsd17b10

1047. 3-Hydroxyacyl Coenzyme A Dehydrogenase
   3(S)-Hydroxy-6Z,9Z,12Z-Octadecatrienoyl Coenzyme A [mitochondrion] + NAD+ [mitochondrion] + 1.87659 prot_A2AFQ2 [cytoplasm] -> 3-Oxo-6Z,9Z,12Z-Octadecatrienoyl Coenzyme A [mitochondrion] + H+ [mitochondrion] + NADH [mitochondrion]
   Genes: Hsd17b10

1048. 3-Hydroxyacyl Coenzyme A Dehydrogenase (reversible)
   3-Oxo-6Z,9Z,12Z-Octadecatrienoyl Coenzyme A [mitochondrion] + H+ [mitochondrion] + NADH [mitochondrion] + 0.00405221 prot_Q8BMS1 [cytoplasm] -> 3(S)-Hydroxy-6Z,9Z,12Z-Octadecatrienoyl Coenzyme A [mitochondrion] + NAD+ [mitochondrion]
   Genes: Hadha

1049. 3-Hydroxyacyl Coenzyme A Dehydrogenase
   3(S)-Hydroxy-6Z,9Z,12Z-Octadecatrienoyl Coenzyme A [mitochondrion] + NAD+ [mitochondrion] + 0.00405221 prot_Q8BMS1 [cytoplasm] -> 3-Oxo-6Z,9Z,12Z-Octadecatrienoyl Coenzyme A [mitochondrion] + H+ [mitochondrion] + NADH [mitochondrion]
   Genes: Hadha

1050. 3-Hydroxyacyl Coenzyme A Dehydrogenase (reversible)
   3-Oxo-6Z,9Z,12Z-Octadecatrienoyl Coenzyme A [mitochondrion] + H+ [mitochondrion] + NADH [mitochondrion] + 0.00526876 prot_Q61425 [cytoplasm] -> 3(S)-Hydroxy-6Z,9Z,12Z-Octadecatrienoyl Coenzyme A [mitochondrion] + NAD+ [mitochondrion]
   Genes: Hadh

1051. 3-Hydroxyacyl Coenzyme A Dehydrogenase
   3(S)-Hydroxy-6Z,9Z,12Z-Octadecatrienoyl Coenzyme A [mitochondrion] + NAD+ [mitochondrion] + 0.00526876 prot_Q61425 [cytoplasm] -> 3-Oxo-6Z,9Z,12Z-Octadecatrienoyl Coenzyme A [mitochondrion] + H+ [mitochondrion] + NADH [mitochondrion]
   Genes: Hadh

1052. Acetyl Coenzyme A C-Acyltransferase (reversible)
   3-Oxo-6Z,9Z,12Z-Octadecatrienoyl Coenzyme A [mitochondrion] + CoA [mitochondrion] + 0.00405221 prot_Q8BMS1 [cytoplasm] -> 4Z,7Z,10Z-Hexadecatrienoyl Coenzyme A [mitochondrion] + Acetyl Coenzyme A [mitochondrion]
   Genes: Hadha

1053. Acetyl Coenzyme A C-Acyltransferase
   4Z,7Z,10Z-Hexadecatrienoyl Coenzyme A [mitochondrion] + Acetyl Coenzyme A [mitochondrion] + 0.408081 prot_A0A0G2JER1 [cytoplasm] -> 3-Oxo-6Z,9Z,12Z-Octadecatrienoyl Coenzyme A [mitochondrion] + CoA [mitochondrion]
   Genes: Hadhb

1054. Acetyl Coenzyme A C-Acyltransferase (reversible)
   3-Oxo-6Z,9Z,12Z-Octadecatrienoyl Coenzyme A [mitochondrion] + CoA [mitochondrion] + 0.673437 prot_A0A0G2JER1 [cytoplasm] -> 4Z,7Z,10Z-Hexadecatrienoyl Coenzyme A [mitochondrion] + Acetyl Coenzyme A [mitochondrion]
   Genes: Hadhb

1055. Acetyl Coenzyme A C-Acyltransferase
   4Z,7Z,10Z-Hexadecatrienoyl Coenzyme A [mitochondrion] + Acetyl Coenzyme A [mitochondrion] + 1.54188 prot_Q3UKH3 [cytoplasm] -> 3-Oxo-6Z,9Z,12Z-Octadecatrienoyl Coenzyme A [mitochondrion] + CoA [mitochondrion]
   Genes: Acaa2

1056. Acetyl Coenzyme A C-Acyltransferase (reversible)
   3-Oxo-6Z,9Z,12Z-Octadecatrienoyl Coenzyme A [mitochondrion] + CoA [mitochondrion] + 1.53423 prot_Q3UKH3 [cytoplasm] -> 4Z,7Z,10Z-Hexadecatrienoyl Coenzyme A [mitochondrion] + Acetyl Coenzyme A [mitochondrion]
   Genes: Acaa2

1057. Medium-Chain Acyl Coenzyme A Dehydrogenase
   4Z,7Z,10Z-Hexadecatrienoyl Coenzyme A [mitochondrion] + Oxygen [mitochondrion] + 101.989 prot_B1AR28 [cytoplasm] -> 2E,4Z,7Z,10Z-Hexadecatetraenoyl Coenzyme A [mitochondrion] + Hydrogen Peroxide [mitochondrion]
   Genes: Acadvl

1058. 2, 4-Dienoyl Coenzyme A Reductase (NADPH)
   2E,4Z,7Z,10Z-Hexadecatetraenoyl Coenzyme A [mitochondrion] + H+ [mitochondrion] + NADPH [mitochondrion] + 3.09874 prot_Q4FJK0 [cytoplasm] -> 3Z,7Z,10Z-Hexadecatrienoyl Coenzyme A [mitochondrion] + NADP+ [mitochondrion]
   Genes: Decr1

1059. 2, 4-Dienoyl Coenzyme A Reductase (NADPH) (reversible)
   3Z,7Z,10Z-Hexadecatrienoyl Coenzyme A [mitochondrion] + NADP+ [mitochondrion] + 3.02585 prot_Q4FJK0 [cytoplasm] -> 2E,4Z,7Z,10Z-Hexadecatetraenoyl Coenzyme A [mitochondrion] + H+ [mitochondrion] + NADPH [mitochondrion]
   Genes: Decr1

1060. 2, 4-Dienoyl Coenzyme A Reductase (NADPH)
   2E,4Z,7Z,10Z-Hexadecatetraenoyl Coenzyme A [mitochondrion] + H+ [mitochondrion] + NADPH [mitochondrion] + 0.0956518 prot_A0A494B906 [cytoplasm] -> 3Z,7Z,10Z-Hexadecatrienoyl Coenzyme A [mitochondrion] + NADP+ [mitochondrion]
   Genes: Decr2

1061. 2, 4-Dienoyl Coenzyme A Reductase (NADPH) (reversible)
   3Z,7Z,10Z-Hexadecatrienoyl Coenzyme A [mitochondrion] + NADP+ [mitochondrion] + 0.208556 prot_A0A494B906 [cytoplasm] -> 2E,4Z,7Z,10Z-Hexadecatetraenoyl Coenzyme A [mitochondrion] + H+ [mitochondrion] + NADPH [mitochondrion]
   Genes: Decr2

1062. Medium-Chain Acyl Coenzyme A Dehydrogenase
   4Z,7Z,10Z-Hexadecatrienoyl Coenzyme A [mitochondrion] + Oxygen [mitochondrion] + 71.26 prot_A0A0R4J083 [cytoplasm] -> 2E,4Z,7Z,10Z-Hexadecatetraenoyl Coenzyme A [mitochondrion] + Hydrogen Peroxide [mitochondrion]
   Genes: Acadl

1063. Medium-Chain Acyl Coenzyme A Dehydrogenase
   4Z,7Z,10Z-Hexadecatrienoyl Coenzyme A [mitochondrion] + Oxygen [mitochondrion] + 28.9744 prot_Q8BJT5 [cytoplasm] -> 2E,4Z,7Z,10Z-Hexadecatetraenoyl Coenzyme A [mitochondrion] + Hydrogen Peroxide [mitochondrion]
   Genes: Acadm

1064. Medium-Chain Acyl Coenzyme A Dehydrogenase
   4Z,7Z,10Z-Hexadecatrienoyl Coenzyme A [mitochondrion] + Oxygen [mitochondrion] + 13.5164 prot_Q8BTY0 [cytoplasm] -> 2E,4Z,7Z,10Z-Hexadecatetraenoyl Coenzyme A [mitochondrion] + Hydrogen Peroxide [mitochondrion]
   Genes: Acad9

1065. Medium-Chain Acyl Coenzyme A Dehydrogenase
   FAD [mitochondrion] + Gamma-Linolenoyl Coenzyme A [mitochondrion] + 101.989 prot_B1AR28 [cytoplasm] -> 2E,6Z,9Z,12Z-Octadecatetraenoyl Coenzyme A [mitochondrion] + FADH2 [mitochondrion]
   Genes: Acadvl

1066. Enoyl Coenzyme A Hydratase
   2E,6Z,9Z,12Z-Octadecatetraenoyl Coenzyme A [mitochondrion] + H2O [mitochondrion] + 0.00405221 prot_Q8BMS1 [cytoplasm] -> 3(S)-Hydroxy-6Z,9Z,12Z-Octadecatrienoyl Coenzyme A [mitochondrion]
   Genes: Hadha

1067. Enoyl Coenzyme A Hydratase
   2E,6Z,9Z,12Z-Octadecatetraenoyl Coenzyme A [mitochondrion] + H2O [mitochondrion] + 0.00154275 prot_Q8BH95 [cytoplasm] -> 3(S)-Hydroxy-6Z,9Z,12Z-Octadecatrienoyl Coenzyme A [mitochondrion]
   Genes: Echs1

1068. Medium-Chain Acyl Coenzyme A Dehydrogenase
   FAD [mitochondrion] + Gamma-Linolenoyl Coenzyme A [mitochondrion] + 71.26 prot_A0A0R4J083 [cytoplasm] -> 2E,6Z,9Z,12Z-Octadecatetraenoyl Coenzyme A [mitochondrion] + FADH2 [mitochondrion]
   Genes: Acadl

1069. Medium-Chain Acyl Coenzyme A Dehydrogenase
   FAD [mitochondrion] + Gamma-Linolenoyl Coenzyme A [mitochondrion] + 28.9744 prot_Q8BJT5 [cytoplasm] -> 2E,6Z,9Z,12Z-Octadecatetraenoyl Coenzyme A [mitochondrion] + FADH2 [mitochondrion]
   Genes: Acadm

1070. Medium-Chain Acyl Coenzyme A Dehydrogenase
   FAD [mitochondrion] + Gamma-Linolenoyl Coenzyme A [mitochondrion] + 13.5164 prot_Q8BTY0 [cytoplasm] -> 2E,6Z,9Z,12Z-Octadecatetraenoyl Coenzyme A [mitochondrion] + FADH2 [mitochondrion]
   Genes: Acad9

1071. Acetyl Coenzyme A C-Acyltransferase
   3-Oxo-Dihomo-Gama-Linolenoyl Coenzyme A [mitochondrion] + CoA [mitochondrion] + 0.673437 prot_A0A0G2JER1 [cytoplasm] -> Acetyl Coenzyme A [mitochondrion] + Gamma-Linolenoyl Coenzyme A [mitochondrion]
   Genes: Hadhb

1072. Acetyl Coenzyme A C-Acyltransferase
   3-Oxo-Dihomo-Gama-Linolenoyl Coenzyme A [mitochondrion] + CoA [mitochondrion] + 1.53423 prot_Q3UKH3 [cytoplasm] -> Acetyl Coenzyme A [mitochondrion] + Gamma-Linolenoyl Coenzyme A [mitochondrion]
   Genes: Acaa2

1073. 3-Hydroxyacyl Coenzyme A Dehydrogenase
   3(S)-Hydroxy-Dihomo-Gama-Linolenoyl Coenzyme A [mitochondrion] + NAD+ [mitochondrion] + 0.00405221 prot_Q8BMS1 [cytoplasm] -> 3-Oxo-Dihomo-Gama-Linolenoyl Coenzyme A [mitochondrion] + H+ [mitochondrion] + NADH [mitochondrion]
   Genes: Hadha

1074. 3-Hydroxyacyl Coenzyme A Dehydrogenase
   3(S)-Hydroxy-Dihomo-Gama-Linolenoyl Coenzyme A [mitochondrion] + NAD+ [mitochondrion] + 0.00526876 prot_Q61425 [cytoplasm] -> 3-Oxo-Dihomo-Gama-Linolenoyl Coenzyme A [mitochondrion] + H+ [mitochondrion] + NADH [mitochondrion]
   Genes: Hadh

1075. Enoyl Coenzyme A Hydratase
   Trans-2-Cis,Cis,Cis-8,11,14-Eicosatetraenoyl Coenzyme A [mitochondrion] + H2O [mitochondrion] + 0.00154275 prot_Q8BH95 [cytoplasm] -> 3(S)-Hydroxy-Dihomo-Gama-Linolenoyl Coenzyme A [mitochondrion]
   Genes: Echs1

1076. Dodecenoyl Coenzyme A Isomerase
   Trans-3-Cis-8,11,14-Eicosatetraenoyl Coenzyme A [mitochondrion] + 0.014322 prot_A0A3Q4EC00 [cytoplasm] -> Trans-2-Cis,Cis,Cis-8,11,14-Eicosatetraenoyl Coenzyme A [mitochondrion]
   Genes: Eci1

1077. Dodecenoyl Coenzyme A Isomerase
   Trans-3-Cis-8,11,14-Eicosatetraenoyl Coenzyme A [mitochondrion] + 0.0214918 prot_Q3TCD4 [cytoplasm] -> Trans-2-Cis,Cis,Cis-8,11,14-Eicosatetraenoyl Coenzyme A [mitochondrion]
   Genes: Eci2

1078. 2, 4-Dienoyl Coenzyme A Reductase (NADPH)
   2-Trans-Cis,Cis,Cis,Cis-4,8,11,14-Eicosapentaenoyl Coenzyme A [mitochondrion] + H+ [mitochondrion] + NADPH [mitochondrion] + 0.0956518 prot_A0A494B906 [cytoplasm] -> Trans-3-Cis-8,11,14-Eicosatetraenoyl Coenzyme A [mitochondrion] + NADP+ [mitochondrion]
   Genes: Decr2

1079. Medium-Chain Acyl Coenzyme A Dehydrogenase
   Dihomo-Gamma-Linolenyl Coenzyme A [mitochondrion] + FAD [mitochondrion] + 101.989 prot_B1AR28 [cytoplasm] -> Trans-2-Cis,Cis,Cis-8,11,14-Eicosatetraenoyl Coenzyme A [mitochondrion] + FADH2 [mitochondrion]
   Genes: Acadvl

1080. Medium-Chain Acyl Coenzyme A Dehydrogenase
   Dihomo-Gamma-Linolenyl Coenzyme A [mitochondrion] + FAD [mitochondrion] + 71.26 prot_A0A0R4J083 [cytoplasm] -> Trans-2-Cis,Cis,Cis-8,11,14-Eicosatetraenoyl Coenzyme A [mitochondrion] + FADH2 [mitochondrion]
   Genes: Acadl

1081. Medium-Chain Acyl Coenzyme A Dehydrogenase
   Dihomo-Gamma-Linolenyl Coenzyme A [mitochondrion] + FAD [mitochondrion] + 28.9744 prot_Q8BJT5 [cytoplasm] -> Trans-2-Cis,Cis,Cis-8,11,14-Eicosatetraenoyl Coenzyme A [mitochondrion] + FADH2 [mitochondrion]
   Genes: Acadm

1082. Medium-Chain Acyl Coenzyme A Dehydrogenase
   Dihomo-Gamma-Linolenyl Coenzyme A [mitochondrion] + FAD [mitochondrion] + 13.5164 prot_Q8BTY0 [cytoplasm] -> Trans-2-Cis,Cis,Cis-8,11,14-Eicosatetraenoyl Coenzyme A [mitochondrion] + FADH2 [mitochondrion]
   Genes: Acad9

1083. B-ketoacyl synthetase (palmitate, n-C16:0), EC 2.3.1.41, 2.3.1.85
   Acetyl Coenzyme A + 20 H+ + 7 Malonyl Coenzyme A + 14 NADPH + 0.137239 prot_A0A0U1RNJ1 -> 7 CO2 + 8 CoA + 6 H2O + Hexadecanoate (N-C16:0) + 14 NADP+  (cytoplasm)
   Genes: Fasn

1084. Fatty acid synthase  n C180, EC 2.3.1.85
   3 H+ + Hexadecanoate (N-C16:0) + Malonyl Coenzyme A + 2 NADPH + 0.915963 prot_standard -> CO2 + CoA + H2O + 2 NADP+ + Octadecanoate (N-C18:0)  (cytoplasm)

1085. B-ketoacyl synthetase (palmitate, n-C16:0), EC 2.3.1.41, 2.3.1.85
   Acetyl Coenzyme A + 20 H+ + 7 Malonyl Coenzyme A + 14 NADPH + 0.00208863 prot_A0A0G2JGX5 + 0.0162467 prot_A0A0R4J1P7 + 0.137239 prot_A0A0U1RNJ1 + 0.0108606 prot_D3Z136 -> 7 CO2 + 8 CoA + 6 H2O + Hexadecanoate (N-C16:0) + 14 NADP+  (cytoplasm)
   Genes: Fasn and Elovl6 and Elovl5 and Elovl2

1086. RE0569
   Arachidoyl Coenzyme A [extracellular] + H+ [extracellular] + Malonyl Coenzyme A [extracellular] + 9.29519 prot_P58022 [cytoplasm] -> 3-Oxodocosanoyl Coenzyme A [extracellular] + CO2 [extracellular] + CoA [extracellular]
   Genes: Loxl2

1087. HMR 2558
   15(S)-Hydroperoxy-Epe + H+ + NADH + 0.915963 prot_standard -> 15S-Hydroperoxyeicosatetraenoate + NAD+  (cytoplasm)

1088. HMR 2560
   15R-Hydroxy-5Z,8Z,11Z,13E,17Z-Eicosapentaenoic Acid + H2O + NAD+ + 0.915963 prot_standard -> 15(S)-Hydroperoxy-Epe + H+ + NADH  (cytoplasm)

1089. HMR 2560 (reversible)
   15(S)-Hydroperoxy-Epe + H+ + NADH + 0.915963 prot_standard -> 15R-Hydroxy-5Z,8Z,11Z,13E,17Z-Eicosapentaenoic Acid + H2O + NAD+  (cytoplasm)